One subsystem of modelS_change_2_remove_GLUN_reaction_120917 (tjasakumelj/gem_sco), a genome-scale metabolic model of Streptomyces coelicolor A3(2): 14 reactions and 20 genes.
The model file names no subsystems; reactions are grouped by the subsystem or pathway that their identifiers have in BiGG, VMH, KEGG or MetaCyc, so a group may be only a fragment of its pathway.

- H+ + L-2-Amino-3-oxobutanoate -> CO2 + Aminoacetone in the cytoplasm. L-2-amino-3-oxobutanoate decarboxylation (spontaneous) (EC 1.1.1.381), spontaneous (no gene).
- L-Aspartate + ATP <-> ADP + 4-Phospho-L-aspartate in the cytoplasm. aspartate kinase (EC 2.7.2.4), encoded by SCO3615.
- Nicotinamide adenine dinucleotide phosphate + Phosphate + L-Aspartate 4-semialdehyde <-> Nicotinamide adenine dinucleotide phosphate - reduced + H+ + 4-Phospho-L-aspartate in the cytoplasm. aspartate-semialdehyde dehydrogenase (EC 1.2.1.11), encoded by SCO2640 or SCO3614.
- Nicotinamide adenine dinucleotide phosphate + L-Homoserine <-> Nicotinamide adenine dinucleotide phosphate - reduced + H+ + L-Aspartate 4-semialdehyde in the cytoplasm. homoserine dehydrogenase (NADPH) (EC 1.1.1.3), encoded by SCO0420 or SCO5354.
- Pyruvate + L-Aspartate 4-semialdehyde -> H+ + H2O + 2,3-Dihydrodipicolinate in the cytoplasm. dihydrodipicolinate synthase, encoded by SCO1889 or SCO1912 or SCO5744 or SCO6292.
- Nicotinamide adenine dinucleotide phosphate - reduced + H+ + 2,3-Dihydrodipicolinate -> Nicotinamide adenine dinucleotide phosphate + H2O + 2,3,4,5-Tetrahydrodipicolinate in the cytoplasm. dihydrodipicolinate reductase (NADPH) (EC 1.3.1.26), encoded by SCO5739.
- H2O + Succinyl-CoA + 2,3,4,5-Tetrahydrodipicolinate -> Coenzyme A + N-Succinyl-2-L-amino-6-oxoheptanedioate in the cytoplasm. tetrahydrodipicolinate succinylase (EC 2.3.1.117), encoded by SCO1916.
- 2-Oxoglutarate + N-Succinyl-LL-2,6-diaminoheptanedioate <-> L-Glutamate + N-Succinyl-2-L-amino-6-oxoheptanedioate in the cytoplasm. succinyldiaminopimelate transaminase (EC 2.6.1.17), encoded by SCO1577.
- ATP + L-Homoserine -> H+ + ADP + O-Phospho-L-homoserine in the cytoplasm. homoserine kinase (EC 2.7.1.39), encoded by SCO5356.
- H2O + O-Phospho-L-homoserine -> Phosphate + L-Threonine in the cytoplasm. threonine synthase (EC 4.2.3.1), encoded by SCO4293 or SCO5355.
- H2O + N-Succinyl-LL-2,6-diaminoheptanedioate -> Succinate + LL-2,6-Diaminoheptanedioate in the cytoplasm. succinyl-diaminopimelate desuccinylase (EC 3.5.1.18), encoded by SCO5139.
- LL-2,6-Diaminoheptanedioate <-> meso-2,6-Diaminoheptanedioate in the cytoplasm. diaminopimelate epimerase (EC 5.1.1.7), encoded by SCO5793.
- H+ + meso-2,6-Diaminoheptanedioate -> CO2 + L-Lysine in the cytoplasm. diaminopimelate decarboxylase (EC 4.1.1.20), encoded by SCO5353 or SCO6438.
- H+ + L-Lysine -> CO2 + 1,5-Diaminopentane in the cytoplasm. lysine decarboxylase (EC 4.1.1.18), encoded by SCO7311.

Genes: SCO2640, SCO3614, SCO3615, SCO5353, SCO6438, SCO5793, SCO5739, SCO1889, SCO1912, SCO5744, SCO6292, SCO0420, SCO5354, SCO5356, SCO7311, SCO5139, SCO1577, SCO1916, SCO4293, SCO5355

Subsystem: Threonine and Lysine Metabolism